One subsystem of 488.146 (emmamglass/PATHGENN), a genome-scale metabolic model of Neisseria mucosa: 7 reactions and 1 gene.
The model file names no subsystems; reactions are grouped by the subsystem or pathway that their identifiers have in BiGG, VMH, KEGG or MetaCyc, so a group may be only a fragment of its pathway.
The model names genes by KEGG entries, such as dex:HWD60_13890. These are probably homologs, not this organism's own genes.

- (S)-Hydroxyoctanoyl-CoA <=> (2E)-Octenoyl-CoA + H2O in the cytosol. Enoyl-Coa Hydratase (C8:0) (EC 4.2.1.17, 4.2.1.74), encoded by dex:HWD60_13890.
- (S)-Hydroxyhexanoyl-CoA <=> (2E)-Hexenoyl-CoA + H2O in the cytosol. Enoyl-Coa Hydratase (C6:0) (EC 4.2.1.-, 4.2.1.17, 4.2.1.74), encoded by dex:HWD60_13890.
- (S)-3-Hydroxytetradecanoyl-CoA <=> (2E)-Tetradecenoyl-CoA + H2O in the cytosol. Enoyl-Coa Hydratase (C14:0) (EC 4.2.1.17, 4.2.1.74), encoded by dex:HWD60_13890.
- (S)-3-Hydroxydodecanoyl-CoA <=> (2E)-Dodecenoyl-CoA + H2O in the cytosol. Enoyl-Coa Hydratase (C12:0) (EC 4.2.1.17, 4.2.1.74), encoded by dex:HWD60_13890.
- (S)-Hydroxydecanoyl-CoA <=> (2E)-Decenoyl-CoA + H2O in the cytosol. Enoyl-Coa Hydratase (C10:0) (EC 4.2.1.17, 4.2.1.74), encoded by dex:HWD60_13890.
- (S)-3-Hydroxyacyl-CoA <=> trans-2-Enoyl-CoA + H2O in the cytosol. (3S)-3-Hydroxyacyl-CoA hydro-lyase (EC 4.2.1.-, 4.2.1.134, 4.2.1.17), encoded by dex:HWD60_13890.
- (S)-3-Hydroxyhexadecanoyl-CoA <=> (2E)-Hexadecenoyl-CoA + H2O in the cytosol. Enoyl-Coa Hydratase (C16:0) (EC 4.2.1.17, 4.2.1.74), encoded by dex:HWD60_13890.

Subsystem: Fatty acid elongation